One subsystem of SRR9205807.asm1 (Gibbons-Lab/2021_microbiome_course_data), a genome-scale metabolic model of an organism or community that the file does not name: 8 reactions and 1 gene.
The model file names no subsystems; reactions are grouped by the subsystem or pathway that their identifiers have in BiGG, VMH, KEGG or MetaCyc, so a group may be only a fragment of its pathway.

- H2O + NADH => (R)-NADHX in the cytosol. NADH hydratase, encoded by k141_36_29 (can also be spontaneous).
- Adenosine 5'-(3-{5-[(2S)-5-carbamoyl-2-hydroxy-3,4-dihydropyridin-1-yl]-5-deoxy-?-D-ribofuranosyl} dihydrogen diphosphate) <=> (R)-NADHX in the cytosol. NADHX epimerase, no gene assigned.
- H2O + NADH => Adenosine 5'-(3-{5-[(2S)-5-carbamoyl-2-hydroxy-3,4-dihydropyridin-1-yl]-5-deoxy-?-D-ribofuranosyl} dihydrogen diphosphate) in the cytosol. NADH hydratase, encoded by k141_36_29 (can also be spontaneous).
- ADP + Adenosine 5'-(3-{5-[(2S)-5-carbamoyl-2-hydroxy-3,4-dihydropyridin-1-yl]-5-deoxy-?-D-ribofuranosyl} dihydrogen diphosphate) => AMP + H+ + NADH + Phosphate in the cytosol. NADHX dehydratase, no gene assigned.
- H2O + NADPH => (R)-NADPHX in the cytosol. NADPH hydratase, encoded by k141_36_29 (can also be spontaneous).
- (R)-NADPHX <=> (S)-NADPHX in the cytosol. NADPHX epimerase, no gene assigned.
- ADP + (S)-NADPHX => AMP + H+ + NADPH + Phosphate in the cytosol. NADPHX dehydratase, no gene assigned.
- H2O + NADPH => (S)-NADPHX in the cytosol. NADPH hydratase, encoded by k141_36_29 (can also be spontaneous).

Subsystem: Metabolite Repair